One subsystem of Path2Models BMID000000141068, a genome-scale metabolic model of Bacillus cereus (strain ZK / E33L): 26 reactions and 38 genes.
The model assigns no subsystems; reactions are grouped by the KEGG pathway of their KEGG reaction, so a group may be only a fragment of its pathway. Arrows are two-way because the pipeline did not curate directions.

reaction | equation | compartment | EC | gene rule | PMID
Methylmalonyl-CoA epimerase | (R)-methylmalonyl-CoA(5-) ⇌ (S)-methylmalonyl-CoA(5-) | intracellular | 5.1.99.1 | BCZK1730 | -
glycerone-phosphate phosphate-lyase (methylglyoxal-forming) | methylglyoxal + phosphate ⇌ glycerone phosphate | intracellular | 4.2.3.3 | BCZK1416 or MetaCyc_GHG7_1495_MONOMER | -
Acetyl-CoA:carbon-dioxide ligase (ADP-forming) | H(+) + malonyl-CoA(5-) + ADP + phosphate ⇌ acetyl-CoA(4-) + ATP + bicarbonate | intracellular | 6.4.1.2 | BCZK2286 or BCZK2287 or BCZK3937 or BCZK3938 or BCZK4341 or BCZK4342 | -
Acetyl-CoA:acetyl-CoA C-acetyltransferase | CoA + acetoacetyl-CoA(4-) ⇌ 2 acetyl-CoA(4-) | intracellular | 2.3.1.16, 2.3.1.9 | BCZK3329 or BCZK3780 or BCZK5044 | -
3-Oxopropanoate:NAD+ oxidoreductase (decarboxylating, CoA-acetylating) | CoA + 3-oxopropanoate + NAD(+) ⇌ NADH(2-) + CO(2) + acetyl-CoA(4-) | intracellular | 1.2.1.-, 1.2.1.18, 1.2.1.27 | BCZK2116 or BCZK2253 or pE33L466_0301 | -
3-Oxopropanoate:NADP+ oxidoreductase (decarboxylating, CoA-acetylating) | CO(2) + acetyl-CoA(4-) + NADPH ⇌ CoA + 3-oxopropanoate + NADP(+) | intracellular | 1.2.1.-, 1.2.1.18 | BCZK2116 or BCZK2253 or pE33L466_0301 | -
beta-alanine:2-oxoglutarate aminotransferase | 3-oxopropanoate + L-glutamate ⇌ beta-alanine zwitterion + 2-oxoglutarate | intracellular | 2.6.1.19, 2.6.1.55 | BCZK0297 or MetaCyc_GHG7_345_MONOMER | -
L-Alanine:3-oxopropanoate aminotransferase | 3-oxopropanoate + L-alanine zwitterion ⇌ beta-alanine zwitterion + pyruvate | intracellular | 2.6.1.18 | BCZK0297 | -
(2S,3R)-3-hydroxybutane-1,2,3-tricarboxylate pyruvate-lyase (succinate-forming) | pyruvate + succinate(2-) ⇌ (2S,3R)-3-hydroxybutane-1,2,3-tricarboxylate | intracellular | 4.1.3.30 | BCZK2113 or MetaCyc_GHG7_2185_MONOMER | -
(2S,3R)-3-Hydroxybutane-1,2,3-tricarboxylate hydro-lyase | (2S,3R)-3-hydroxybutane-1,2,3-tricarboxylate ⇌ (Z)-but-2-ene-1,2,3-tricarboxylate + H2O | intracellular | 4.2.1.99 | - | -
2-Hydroxybutane-1,2,3-tricarboxylate hydro-lyase | (2R,3S)-2-methylcitrate ⇌ (Z)-but-2-ene-1,2,3-tricarboxylate + H2O | intracellular | 4.2.1.79 | BCZK2112 | -
3-oxopropanoate:NADP+ oxidoreductase (CoA-malonylating) | H(+) + malonyl-CoA(5-) + NADPH ⇌ CoA + 3-oxopropanoate + NADP(+) | intracellular | 1.2.1.-, 1.2.1.18, 1.2.1.75 | BCZK2116 or BCZK2253 or pE33L466_0301 | -
Acetoacetyl-CoA:acetate CoA-transferase | acetoacetate + acetyl-CoA(4-) ⇌ acetoacetyl-CoA(4-) + acetate | intracellular | 2.8.3.8 | BCZK2074 or BCZK2075 | -
(S)-Methylmalonate semialdehyde:NAD+ oxidoreductase (CoA-propanoylating) | CoA + NAD(+) + (S)-methylmalonate semialdehyde ⇌ NADH(2-) + CO(2) + propionyl-CoA(4-) | intracellular | 1.2.1.27 | BCZK2116 or BCZK2253 or pE33L466_0301 | -
3-Oxopropanoate:NAD+ oxidoreductase (decarboxylating, CoA-acetylating) | H(+) + NADH(2-) + (R)-methylmalonyl-CoA(5-) ⇌ CoA + NAD(+) + (S)-methylmalonate semialdehyde | intracellular | 1.2.1.18 | BCZK2116 or BCZK2253 or pE33L466_0301 | -
2-Hydroxybutyrate:NAD+ oxidoreductase | H(+) + NADH(2-) + 2-oxobutanoate ⇌ 2-hydroxybutyrate + NAD(+) | intracellular | 1.1.1.27 | BCZK1741 or BCZK4624 or BCZK4723 | -
Propane-1,3-diol:NAD+ 1-oxidoreductase | H(+) + NADH(2-) + propanal ⇌ propan-1-ol + NAD(+) | intracellular | 1.1.1.1, 1.1.1.202 | - | -
propanoyl-CoA:phosphate propanoyltransferase | CoA + propanoyl phosphate ⇌ propionyl-CoA(4-) + phosphate | intracellular | 2.3.1.8, 2.3.1.n10 | BCZK5085 | -
propanoyl-CoA:formate C-propanoyltransferase | formate + propionyl-CoA(4-) ⇌ CoA + 2-oxobutanoate | intracellular | 2.3.1.54 | BCZK0420 | -
Propionyladenylate:CoA propionyltransferase | H(+) + AMP + propionyl-CoA(4-) ⇌ CoA + propanoyl-AMP(1-) | intracellular | 6.2.1.1, 6.2.1.17 | BCZK2292 or BCZK4389 or BCZK4411 | -
ATP:propanoate adenylyltransferase | H(+) + ATP + propionate ⇌ diphosphate(3-) + propanoyl-AMP(1-) | intracellular | 2.8.3.1, 6.2.1.1, 6.2.1.17 | BCZK2292 or BCZK4389 or BCZK4411 | -
Propanoyl-CoA:(acceptor) 2,3-oxidoreductase | Electron-transferring flavoprotein + propionyl-CoA(4-) ⇌ a reduced electron-transfer flavoprotein + acryloyl-CoA(4-) | intracellular | 1.3.8.7, 1.3.99.3 | BCZK2285 or BCZK2818 or BCZK4732 or BCZK5041 | -
ATP:propanoate phosphotransferase | ATP + propionate ⇌ propanoyl phosphate + ADP | intracellular | 2.7.2.1, 2.7.2.15 | BCZK4381 | -
R03158 | H(+) + CoA + 3-hydroxypropanoate ⇌ 3-hydroxypropanoyl-CoA(4-) + H2O | intracellular | 3.1.2.4 | BCZK3127 | -
Succinate:CoA ligase (ADP-forming) | ADP + phosphate + succinyl-CoA(5-) ⇌ CoA + succinate(2-) + ATP | intracellular | 6.2.1.4, 6.2.1.5 | BCZK3594 or BCZK3595 | -
Succinate:CoA ligase (GDP-forming) | H(+) + CoA + succinate(2-) + GTP ⇌ GDP(2-) + phosphate + succinyl-CoA(5-) | intracellular | 6.2.1.4 | BCZK3594 or BCZK3595 | -

Genes: BCZK3594, BCZK3595, BCZK3329, BCZK3780, BCZK5044, BCZK1730, BCZK2116, BCZK2253, pE33L466_0301, BCZK0297, MetaCyc_GHG7_345_MONOMER, BCZK1416, MetaCyc_GHG7_1495_MONOMER, BCZK2286, BCZK2287, BCZK3937, BCZK3938, BCZK4341, BCZK4342, BCZK5085, BCZK0420, BCZK2112, BCZK2292, BCZK4389, BCZK4411, BCZK4381, BCZK2113, MetaCyc_GHG7_2185_MONOMER, BCZK2285, BCZK2818, BCZK4732, BCZK5041, BCZK2074, BCZK2075, BCZK1741, BCZK4624, BCZK4723, BCZK3127

Subsystem: Propanoate metabolism